AGORA2 Enterococcus faecalis ATCC 27275: N-glycan degradation
Organism: Enterococcus faecalis ATCC 27275
5 reactions and 9 genes.

reaction | equation | compartment | EC | gene rule | PMID
CMP-N-acetylneuraminate:alpha-N-acetylneuraminyl-2,3-beta-D-galactoside alpha-2,8-N-acetylneuraminyltransferase | CMP-N-acetyl-beta-neuraminate(2-) + alpha-N-acetylneuraminosyl-(2->3)-beta-D-galactosyl-(1->4)-beta-D-glucosylceramide(1-) <-> CMP + GD3 + H+ | cytosol | - | UO9_RS08055 | -
CMP-N-acetylneuraminate:alpha-N-acetylneuraminyl-2,3-beta-D-galactoside alpha-2,8-N-acetylneuraminyltransferase | alpha-N-Acetylneuraminyl-2,3-beta-D-galactosyl-R + CMP-N-acetyl-beta-neuraminate(2-) <-> alpha-N-Acetylneuraminyl-2,8-alpha-N-acetylneuraminyl-2,3-beta-D- galactosyl-R + CMP + H+ | cytosol | - | UO9_RS08055 | -
Acylneuraminyl hydrolase | N-acetylneuraminate + GT1b <-> GQ1 + H2O | cytosol | - | UO9_RS09605 or WP_002391620.1 or UO9_RS08245 or UO9_RS09630 or UO9_RS11125 | -
Acylneuraminyl hydrolase | N-acetylneuraminate + D-galactosyl-N-acylsphingosine + H+ <-> N-Acetylneuraminyl-Galactosylceramide + H2O | cytosol | - | UO9_RS11125 or UO9_RS08245 or UO9_RS09630 or UO9_RS09605 or WP_002391620.1 | -
D-Galactosyl-N-acetyl-D-galactosaminyl-(N-acetylneuraminyl)-D- galactosyl-D-glucosylceramide galactohydrolase | ganglioside GM1 + H2O <-> N-Acetyl-D-galactosaminyl-1,4-beta-N-acetylneuraminyl-2,3-alpha-D- galactosyl-1,4-beta-D-glucosylceramide + D-Galactose | cytosol | - | WP_002371930.1 or WP_002391238.1 or UO9_RS12075 | -